A KEGG organism pathway
Organism: Brevibacillus sp. HD3.3A (Prokaryotes > Bacteria > Bacilli > Brevibacillus)
Projected from a reference pathway through KEGG orthologs, so not all of it need apply to this organism.
Only part of this genome's gene assignments is listed here.

## Reactions
Glutathione => Cys-Gly + L-Glutamate. Glutathione + H2O <=> Cys-Gly + L-Glutamate (R00494, EC 3.4.19.13). Catalysed by gamma-glutamyltranspeptidase / glutathione hydrolase: ggt (HP435_03410), ggt (HP435_17415), ggt (HP435_26970).
Glutathione + L-Amino acid => (5-L-Glutamyl)-L-amino acid + Cys-Gly. Glutathione + L-Amino acid <=> Cys-Gly + (5-L-Glutamyl)-L-amino acid (R01262, EC 2.3.2.2). Catalysed by gamma-glutamyltranspeptidase / glutathione hydrolase: ggt.
R-S-Glutathione => R-S-Cysteinylglycine + L-Glutamate. R-S-Glutathione + H2O <=> R-S-Cysteinylglycine + L-Glutamate (R03916, EC 2.3.2.2). Catalysed by gamma-glutamyltranspeptidase / glutathione hydrolase: ggt.
NADP+ => NADPH. Isocitrate + NADP+ <=> 2-Oxoglutarate + CO2 + NADPH + H+ (R00267, EC 1.1.1.42). Catalysed by isocitrate dehydrogenase: icd (HP435_06930).
NADP+ => NADPH. 6-Phospho-D-gluconate + NADP+ <=> D-Ribulose 5-phosphate + CO2 + NADPH + H+ (R01528, EC 1.1.1.44). Catalysed by 6-phosphogluconate dehydrogenase: gnd (HP435_15535).
NADP+ => NADPH. beta-D-Glucose 6-phosphate + NADP+ <=> D-Glucono-1,5-lactone 6-phosphate + NADPH + H+ (R02736, EC 1.1.1.363, 1.1.1.49). Catalysed by glucose-6-phosphate 1-dehydrogenase: zwf (HP435_17875).
Putrescine => Spermidine. S-Adenosylmethioninamine + Putrescine <=> 5'-Methylthioadenosine + Spermidine (R01920, EC 2.5.1.16). Catalysed by spermidine synthase: speE (HP435_26755).
Cadaverine => Aminopropylcadaverine. S-Adenosylmethioninamine + Cadaverine <=> 5'-Methylthioadenosine + Aminopropylcadaverine (R08359, EC 2.5.1.16). Catalysed by spermidine synthase: speE.

Name of this pathway: Glutathione metabolism - Brevibacillus sp. HD3.3A
KEGG pathway breh00480
Class: Metabolism > Metabolism of other amino acids
